Folate transport and metabolism - Staphylococcus aureus subsp. aureus 11819-97 (CA-MRSA)
KEGG pathway suz04981
Organism: Staphylococcus aureus subsp. aureus 11819-97 (CA-MRSA) (Prokaryotes > Bacteria > Bacilli > Staphylococcus)
Projected from a reference pathway through KEGG orthologs, so not all of it need apply to this organism.
Class: Organismal Systems > Digestive system

[Genes]
- MS7_1567: 5-formyltetrahydrofolate cyclo-ligase [K01934; EC 6.3.3.2]
- folA (MS7_1382): dihydrofolate reductase [K00287; EC 1.5.1.3]
- glyA (MS7_2129): serine hydroxymethyltransferase [K00600; EC 2.1.2.1]
- thyA (MS7_1383): thymidylate synthase [K00560; EC 2.1.1.45]
